pyrimidine deoxyribonucleotides dephosphorylation in an organism or community that the file does not name
Subsystem of bin_145 (David-Lee86/min-com-choc), a genome-scale metabolic model of an organism or community that the file does not name. It holds 3 reactions and 6 genes.

- 5-hydroxy-CTP + H2O -> 5-hydroxy-CMP + diphosphate + H+ in the cytosol. RXN-14188, no gene assigned.
- dCTP + H2O -> H+ + dCMP + diphosphate in the cytosol. nucleoside-triphosphate diphosphatase, encoded by (bin_145_contig18_45293_45904_+) or (bin_145_contig15_29020_29427_+) or (bin_145_contig1_63095_63895_-) or (bin_145_contig25_59541_59936_-) or (bin_145_contig5_13431_14147_-) or (bin_145_contig25_109115_109939_+).
- dUTP + H2O -> H+ + dUMP + diphosphate in the cytosol. nucleoside-triphosphate diphosphatase, encoded by (bin_145_contig18_45293_45904_+) or (bin_145_contig15_29020_29427_+) or (bin_145_contig25_59541_59936_-) or (bin_145_contig1_63095_63895_-) or (bin_145_contig5_13431_14147_-) or (bin_145_contig25_109115_109939_+).

Genes: bin_145_contig18_45293_45904_+, bin_145_contig15_29020_29427_+, bin_145_contig1_63095_63895_-, bin_145_contig25_59541_59936_-, bin_145_contig5_13431_14147_-, bin_145_contig25_109115_109939_+